Path2Models BMID000000140801: Glycerophospholipid metabolism
Organism: Nitratiruptor sp. (strain SB155-2)
17 reactions and 25 genes.
The model assigns no subsystems; reactions are grouped by the KEGG pathway of their KEGG reaction, so a group may be only a fragment of its pathway. Arrows are two-way because the pipeline did not curate directions.

1. CDP-diacylglycerol:L-serine 3-phosphatidyltransferase, EC 2.7.8.8
   H(+) + CMP + 3-sn-phosphatidyl-L-serine <-> a CDP-diacylglycerol + L-serine  (intracellular)
   Genes: NIS_1408 or MetaCyc_GHA5_1453_MONOMER

2. CTP:phosphatidate cytidyltransferase, EC 2.7.7.41
   H(+) + diphosphate(3-) + a CDP-diacylglycerol <-> H(+) + a 1,2-diacylglycerol-3-phosphate + CTP(3-)  (intracellular)
   Genes: NIS_1667 or MetaCyc_GHA5_1712_MONOMER

3. acyl-CoA:1-acyl-sn-glycerol-3-phosphate 2-O-acyltransferase, EC 2.3.1.51
   a 1,2-diacylglycerol-3-phosphate + CoA <-> 1-acyl-sn-glycerol 3-phosphate + acyl-CoA  (intracellular)
   Genes: NIS_0870 or MetaCyc_GHA5_909_MONOMER

4. acyl-CoA:sn-glycerol-3-phosphate 1-O-acyltransferase, EC 2.3.1.15
   CoA + 1-acyl-sn-glycerol 3-phosphate <-> acyl-CoA + sn-glycerol 3-phosphate(2-)  (intracellular)
   Genes: NIS_0398 or NIS_0413 or MetaCyc_GHA5_418_MONOMER or MetaCyc_GHA5_438_MONOMER

5. sn-Glycero-3-phosphoethanolamine glycerophosphohydrolase, EC 3.1.4.2, 3.1.4.46
   H2O + sn-glycero-3-phosphoethanolamine zwitterion <-> H(+) + ethanolamine + sn-glycerol 3-phosphate(2-)  (intracellular)
   Genes: NIS_0508

6. L-1-phosphatidylethanolamine:L-serine phosphatidyltransferase, EC 2.7.8.29
   ethanolamine + 3-sn-phosphatidyl-L-serine <-> sn-glycero-3-phosphoethanolamine zwitterion + L-serine  (intracellular)
   Genes: NIS_0802

7. Phsophatidyl-L-serine carboxy-lyase, EC 4.1.1.65
   H(+) + 3-sn-phosphatidyl-L-serine <-> CO(2) + sn-glycero-3-phosphoethanolamine zwitterion  (intracellular)
   Genes: NIS_0802 or MetaCyc_GHA5_839_MONOMER

8. sn-Glycerol-3-phosphate:NAD+ 2-oxidoreductase, EC 1.1.1.261, 1.1.1.8, 1.1.1.94
   H(+) + NADH(2-) + glycerone phosphate <-> sn-glycerol 3-phosphate(2-) + NAD(+)  (intracellular)
   Genes: NIS_0859

9. sn-Glycerol-3-phosphate:NADP+ 2-oxidoreductase, EC 1.1.1.261, 1.1.1.94
   H(+) + NADPH + glycerone phosphate <-> NADP(+) + sn-glycerol 3-phosphate(2-)  (intracellular)
   Genes: NIS_0859 or MetaCyc_GHA5_898_MONOMER

10. Phosphatidylglycerophosphate phosphohydrolase, EC 3.1.3.27
   H2O + 3-(3-sn-phosphatidyl)-sn-glycerol 1-phosphate <-> sn-glycerol 3-phosphate(2-) + phosphate  (intracellular)
   Genes: NIS_0592 or MetaCyc_GHA5_620_MONOMER

11. CTP:sn-glycerol-3-phosphate cytidylyltransferase, EC 2.7.7.39
   H(+) + diphosphate(3-) + CDP-glycerol(2-) <-> H(+) + CTP(3-) + sn-glycerol 3-phosphate(2-)  (intracellular)
   Genes: NIS_1257 or MetaCyc_GHA5_1297_MONOMER

12. CTP:1,2-diacyl-sn-glycerol 3-phosphotransferase, EC 2.7.1.174
   H(+) + a 1,2-diacylglycerol-3-phosphate + CDP <-> 1,2-diacyl-sn-glycerol + CTP(3-)  (intracellular)
   Genes: NIS_0210

13. ATP:1,2-diacylglycerol 3-phosphotransferase, EC 2.7.1.107
   H(+) + a 1,2-diacylglycerol-3-phosphate + ADP <-> ATP + 1,2-diacyl-sn-glycerol  (intracellular)
   Genes: NIS_0210 or MetaCyc_GHA5_222_MONOMER

14. 1,2-diacyl-sn-glycerol 3-phosphate phosphohydrolase, EC 3.1.3.4, 3.1.3.81
   1,2-diacyl-sn-glycerol + phosphate <-> a 1,2-diacylglycerol-3-phosphate + H2O  (intracellular)
   Genes: NIS_0210 or MetaCyc_GHA5_1150_MONOMER

15. sn-Glycero-3-phosphocholine glycerophosphohydrolase, EC 3.1.4.2, 3.1.4.46
   H2O + L-alpha-glycerophosphocholine <-> H(+) + sn-glycerol 3-phosphate(2-) + choline  (intracellular)
   Genes: NIS_0508

16. CDP-diacylglycerol:sn-glycerol-3-phosphate 3-phosphatidyltransferase, EC 2.7.8.5
   H(+) + CMP + 3-(3-sn-phosphatidyl)-sn-glycerol 1-phosphate <-> a CDP-diacylglycerol + sn-glycerol 3-phosphate(2-)  (intracellular)
   Genes: NIS_0697 or MetaCyc_GHA5_730_MONOMER

17. Geranylgeranyl diphosphate:sn-glyceryl phosphate geranylgeranyltransferase, EC 2.5.1.41
   diphosphate(3-) + sn-3-O-(geranylgeranyl)glycerol 1-phosphate(2-) <-> sn-glycerol 1-phosphate(2-) + Geranylgeranyl diphosphate  (intracellular)
   Genes: MetaCyc_GHA5_322_MONOMER